Cardiolipin Biosynthesis CL(8:0/8:0/15:0/i-21:0) (SMP0345774)

Organism: Mus musculus
Category: Metabolite Pathway / Metabolic

Description:
Cardiolipin (CL) is an important component of the inner mitochondrial membrane where it constitutes about 20% of the total lipid composition. It is essential for the optimal function of numerous enzymes that are involved in mitochondrial energy metabolism (Wikipedia). Cardiolipin biosynthesis occurs mainly in the mitochondria, but there also exists an alternative synthesis route for CDP-diacylglycerol that takes place in the endoplasmic reticulum. This second route may supplement this pathway. All membrane-localized enzymes are coloured dark green in the image. First, dihydroxyacetone phosphate (or glycerone phosphate) from glycolysis is used by the cytosolic enzyme glycerol-3-phosphate dehydrogenase [NAD(+)] to synthesize sn-glycerol 3-phosphate. Second, the mitochondrial outer membrane enzyme glycerol-3-phosphate acyltransferase esterifies an acyl-group to the sn-1 position of sn-glycerol 3-phosphate to form 1-acyl-sn-glycerol 3-phosphate (lysophosphatidic acid or LPA). Third, the enzyme 1-acyl-sn-glycerol-3-phosphate acyltransferase converts LPA into phosphatidic acid (PA or 1,2-diacyl-sn-glycerol 3-phosphate) by esterifying an acyl-group to the sn-2 position of the glycerol backbone. PA is then transferred to the inner mitochondrial membrane to continue cardiolipin synthesis. Fourth, magnesium-dependent phosphatidate cytidylyltransferase catalyzes the conversion of PA into CDP-diacylglycerol. Fifth, CDP-diacylglycerol--glycerol-3-phosphate 3-phosphatidyltransferase synthesizes phosphatidylglycerophosphate (PGP). Sixth, phosphatidylglycerophosphatase and protein-tyrosine phosphatase dephosphorylates PGP to form phosphatidylglycerol (PG). Last, cardiolipin synthase catalyzes the synthesis of cardiolipin by transferring a phosphatidyl group from a second CDP-diacylglycerol to PG. It requires a divalent metal cation cofactor.

References:
PMID 3027100, PMID 3755721, PMID 3015943, PMID 1721057, PMID 16682971, PMID 16141072